NT5009 (franciscozorrilla/melanie_screen_GEMs): Valine, leucine, and isoleucine metabolism
Organism: an organism or community that the file does not name
15 reactions and 12 genes.
The model file names no subsystems; reactions are grouped by the subsystem or pathway that their identifiers have in BiGG, VMH, KEGG or MetaCyc, so a group may be only a fragment of its pathway.

reaction | equation | compartment | EC | gene rule | PMID
ACLS: Acetolactate synthase | H+ + 2 Pyruvate → (S)-2-Acetolactate + CO2 | cytosol | 2.2.1.6 | CP001107_1_1084 or CP001107_1_1654 or CP001107_1_1768 or (CP001107_1_1084 and CP001107_1_1085) | -
KARA1: Ketol-acid reductoisomerase (2,3-dihydroxy-3-methylbutanoate) | (R)-2,3-Dihydroxy-3-methylbutanoate + Nicotinamide adenine dinucleotide phosphate ⇌ (S)-2-Acetolactate + H+ + Nicotinamide adenine dinucleotide phosphate - reduced | cytosol | 1.1.1.86 | CP001107_1_1767 | -
DHAD1: Dihydroxy-acid dehydratase (2,3-dihydroxy-3-methylbutanoate) | (R)-2,3-Dihydroxy-3-methylbutanoate → 3-Methyl-2-oxobutanoate + H2O | cytosol | 4.2.1.9 | CP001107_1_1655 | -
IPPS: 2-isopropylmalate synthase | 3-Methyl-2-oxobutanoate + Acetyl-CoA + H2O → 3-Carboxy-3-hydroxy-4-methylpentanoate + Coenzyme A + H+ | cytosol | 2.3.3.13 | CP001107_1_2063 | -
IPPMIb: 2-isopropylmalate hydratase | 2-Isopropylmaleate + H2O ⇌ 3-Carboxy-3-hydroxy-4-methylpentanoate | cytosol | 4.2.1.33 | CP001107_1_1762 and CP001107_1_1763 | -
VALTA: Valine transaminase | 2-Oxoglutarate + L-Valine ⇌ 3-Methyl-2-oxobutanoate + L-Glutamate | cytosol | 2.6.1.6 | CP001107_1_2104 | -
ILETA: Isoleucine transaminase | 2-Oxoglutarate + L-Isoleucine ⇌ (S)-3-Methyl-2-oxopentanoate + L-Glutamate | cytosol | 2.6.1.42 | CP001107_1_2104 | -
LEUTA: Leucine transaminase | 2-Oxoglutarate + L-Leucine ⇌ 4-Methyl-2-oxopentanoate + L-Glutamate | cytosol | 2.6.1.67 | CP001107_1_2104 | -
IPMD: 3-isopropylmalate dehydrogenase | 3-Carboxy-2-hydroxy-4-methylpentanoate + Nicotinamide adenine dinucleotide → 3-Carboxy-4-methyl-2-oxopentanoate + H+ + Nicotinamide adenine dinucleotide - reduced | cytosol | 1.1.1.85 | CP001107_1_1656 | -
OMCDC: 2-Oxo-4-methyl-3-carboxypentanoate decarboxylation | 3-Carboxy-4-methyl-2-oxopentanoate + H+ → 4-Methyl-2-oxopentanoate + CO2 | cytosol | 1.1.1.85 | CP001107_1_1656 (can also be spontaneous) | -
IPPMIa: 3-isopropylmalate dehydratase | 3-Carboxy-2-hydroxy-4-methylpentanoate ⇌ 2-Isopropylmaleate + H2O | cytosol | 4.2.1.33 | CP001107_1_1762 and CP001107_1_1763 | -
THRD_L: L-threonine deaminase | L-Threonine → 2-Oxobutanoate + Ammonium | cytosol | 4.3.1.19 | CP001107_1_1312 | -
ACHBS: 2-aceto-2-hydroxybutanoate synthase | 2-Oxobutanoate + H+ + Pyruvate → (S)-2-Aceto-2-hydroxybutanoate + CO2 | cytosol | 2.2.1.6 | CP001107_1_1084 or CP001107_1_1654 or CP001107_1_1768 or (CP001107_1_1084 and CP001107_1_1085) or (CP001107_1_1654 and CP001107_1_1768) | -
KARA2: Ketol-acid reductoisomerase (2-Acetolactate) | (S)-2-Aceto-2-hydroxybutanoate + H+ + Nicotinamide adenine dinucleotide phosphate - reduced ⇌ (R)-2,3-Dihydroxy-3-methylpentanoate + Nicotinamide adenine dinucleotide phosphate | cytosol | 1.1.1.86 | CP001107_1_1767 | -
DHAD2: Dihydroxy-acid dehydratase (2,3-dihydroxy-3-methylpentanoate) | (R)-2,3-Dihydroxy-3-methylpentanoate → (S)-3-Methyl-2-oxopentanoate + H2O | cytosol | 4.2.1.9 | CP001107_1_1655 | -